AGORA2 Staphylococcus aureus subsp aureus CGS03, a genome-scale metabolic model of Staphylococcus aureus subsp aureus CGS03: subsystems with one or two reactions

- 1-Hydroxy-2-naphthoate + 2 H+ + NADH + O2 → 1,2-Naphthalenediol + CO2 + H2O + NAD+ in the cytosol. Salicylate hydroxylase (EC 1.14.13.1), encoded by CGSSA03_RS22900.
- H+ + NADH + O2 + Salicylic acid, o-Hydroxybenzoic acid → Catechol + CO2 + H2O + NAD+ in the cytosol. salicylate,NADH:oxygen oxidoreductase (1-hydroxylating, decarboxylating) (EC 1.14.13.1), encoded by CGSSA03_RS22900.
Subsystem: Polycyclic aromatic hydrocarbon degradation

- 2-Hydroxymuconate ⇌ 4-Oxalocrotonate in the cytosol. 4-oxalocrotonate tautomerase (EC 5.3.2.6), encoded by CGSSA03_RS16930.
Subsystem: Benzoate degradation

- H2O + O-Phospho-4-hydroxy-L-threonine → 4-Hydroxy-L-threonine + phosphate in the cytosol. 4-Hydroxy-L-threonine synthase (EC 4.2.3.1), encoded by CGSSA03_RS16755.
- Glyceraldehyde 3-phosphate + L-glutamine + D-ribulose 5-phosphate(2-) → L-glutamate + 3 H2O + H+ + phosphate + Pyridoxal 5-phosphate in the cytosol. Pyridoxine biosynthesis glutamine amidotransferase (EC 2.4.2.-), encoded by CGSSA03_RS26915 or CGSSA03_RS26910.
Subsystem: Vitamin B6 metabolism

- 4-nitrophenyl phosphate(2-) + H2O → H+ + phosphate + 4-Hydroxynitrobenzene, p-Nitrophenol in the cytosol. 4-Nitrophenyl phosphate phosphohydrolase (EC 3.1.3.1, 3.1.3.2, 3.1.3.41), encoded by CGSSA03_RS17200.
- Benzamide + H2O → benzoate + Ammonium in the cytosol. Acylamide aminohydrolase (EC 3.5.1.4), encoded by CGSSA03_RS27815.
Subsystem: Aminobenzoate degradation

- formaldehyde + D-ribulose 5-phosphate(2-) ⇌ D-arabino-6-Phospho-hex-3-ulose in the cytosol. D-arabino-3-Hexulose 6-phosphate formaldehyde-lyase (EC 4.1.2.43), encoded by CGSSA03_RS26870.
- D-arabino-6-Phospho-hex-3-ulose ⇌ D-Fructose 6-phosphate in the cytosol. 6-phospho-3-hexuloisomerase (EC 5.3.1.27), encoded by CGSSA03_RS26865.
Subsystem: Methane metabolism

- 4 H+ [cytosol] + 0.5 O2 [cytosol] + Ubiquinol-8 [cytosol] → H2O [cytosol] + 4 H+ [extracellular space] + Ubiquinone-8 [cytosol]. Cytochrome Cbb3 oxidase (Ubiquinol) (EC 1.10.3.10), encoded by 543540.3.726_12.peg or 543540.3.727_11.peg or 543540.3.728_9.peg or 543540.3.729_10.peg.
- H2O + Diphosphate → H+ + 2 phosphate in the cytosol. Inorganic Diphosphatase (EC 3.6.1.1), encoded by CGSSA03_RS25015.
Subsystem: Oxidative phosphorylation

- L-Glutamyl-tRNA(Glu) + H+ + NADPH → L-Glutamate 1-semialdehyde + NADP+ + tRNA (Glu) in the cytosol. glutamyl-tRNA reductase (EC 1.2.1.70), encoded by CGSSA03_RS19290.
- ATP + L-glutamate + tRNA (Glu) → AMP + L-Glutamyl-tRNA(Glu) + Diphosphate in the cytosol. Glutamyl-tRNA synthetase (EC 6.1.1.17), encoded by CGSSA03_RS26960.
Subsystem: tRNA Charging

- CO2 + H2O ⇌ H+ + Bicarbonate in the cytosol. Carboxylic Acid Dissociation (EC 4.2.1.1), no gene assigned.
Subsystem: Miscellaneous

- H2O + selenomethionine ⇌ 2-Oxobutanoate + Methaneselenol + Ammonium in the cytosol. Cystathionine Gamma-Lyase (EC 4.4.1.1), encoded by 543540.3.1147.peg.
Subsystem: Selenoamino acid metabolism

- H2O + Isochorismate → 2,3-Dihydro-2,3-dihydroxybenzoate + Pyruvate in the cytosol. isochorismatase (EC 3.3.2.1), encoded by CGSSA03_RS23690.
Subsystem: Biosynthesis of siderophore group nonribosomal peptides

- NADH + 2 Nitric oxide + 2 O2 → H+ + NAD+ + 2 Nitrate in the cytosol. nitric oxide dioxygenase (EC 1.14.12.17), encoded by 543540.3.955_88.peg.
- NADPH + 2 Nitric oxide + 2 O2 → H+ + NADP+ + 2 Nitrate in the cytosol. nitric oxide dioxygenase (EC 1.14.12.17), encoded by 543540.3.955_88.peg.
Subsystem: Nitrogen metabolism

- ATP + Lipoate ⇌ lipoyl-AMP(1-) + Diphosphate in the cytosol. RE1944 (EC 2.3.1.65), encoded by CGSSA03_RS21310 or CGSSA03_RS19890.
Subsystem: Lipoate metabolism

- 5 H+ + 3 NADPH + Sulfite → 3 H2O + Hydrogen sulfide + 3 NADP+ in the cytosol. sulfite reductase (NADPH2) (EC 1.8.1.2), encoded by 543540.3.261_15.peg.
- H+ + NADPH + Oxidized thioredoxin ⇌ NADP+ + Reduced thioredoxin in the cytosol. Thioredoxin reductase (EC 1.8.1.9), encoded by CGSSA03_RS24755 or CGSSA03_RS25680 or CGSSA03_RS27465.
Subsystem: Sulfur metabolism

- H2O + Peptide-L-methionine + Oxidized thioredoxin ⇌ Peptide-L-methionine (R)-S-oxide + Reduced thioredoxin in the cytosol. Peptide-methionine thioredoxin-disulfide S-oxidoreductase, encoded by CGSSA03_RS25380.
Subsystem: Others